Lactobacillus paracasei subsp. paracasei CNCM I-4648 (Tjmoutinho/Lactobacillus): Valine, leucine and isoleucine degradation
Organism: Lacticaseibacillus paracasei subsp. paracasei
13 reactions and 3 genes.
The model file names no subsystems; reactions are grouped by the subsystem or pathway that their identifiers have in BiGG, VMH, KEGG or MetaCyc, so a group may be only a fragment of its pathway.

- Dihydrolipoamide + Isobutyryl-CoA ⇌ CoA + S-(2-Methylpropionyl)-dihydrolipoamide in the cytosol. 2-methylpropanoyl-CoA:enzyme N6-(dihydrolipoyl)lysine S-(2-methylpropanoyl)transferase (EC 2.3.1.168), encoded by 1256215_._3_._peg_._791.
- Lipoamide + 2-Methyl-1-hydroxypropyl-TPP ⇌ TPP + S-(2-Methylpropionyl)-dihydrolipoamide in the cytosol. rxn07431 (EC 1.2.4.4), encoded by 1256215_._3_._peg_._2480.
- TPP + H+ + 3MOP → CO2 + 2-Methyl-1-hydroxybutyl-TPP in the cytosol. rxn07434 (EC 1.2.4.4), encoded by 1256215_._3_._peg_._2480.
- Lipoamide + 2-Methyl-1-hydroxybutyl-TPP ⇌ TPP + S-(2-Methylbutanoyl)-dihydrolipoamide-E in the cytosol. rxn07435 (EC 1.2.4.4), encoded by 1256215_._3_._peg_._2480.
- Lipoamide + 3-Methyl-1-hydroxybutyl-TPP ⇌ TPP + S-(3-Methylbutanoyl)-dihydrolipoamide-E in the cytosol. rxn07433 (EC 1.2.4.4), encoded by 1256215_._3_._peg_._2480.
- TPP + H+ + 3-Methyl-2-oxobutanoate → CO2 + 2-Methyl-1-hydroxypropyl-TPP in the cytosol. rxn07430 (EC 1.2.4.4), encoded by 1256215_._3_._peg_._2480.
- TPP + H+ + 4MOP → CO2 + 3-Methyl-1-hydroxybutyl-TPP in the cytosol. rxn07432 (EC 1.2.4.4), encoded by 1256215_._3_._peg_._2480.
- Dihydrolipoamide + Isovaleryl-CoA ⇌ CoA + S-(3-Methylbutanoyl)-dihydrolipoamide-E in the cytosol. 3-methylbutanoyl-CoA:enzyme N6-(dihydrolipoyl)lysine S-(3-methylbutanoyl)transferase (EC 2.3.1.168), encoded by 1256215_._3_._peg_._791.
- Dihydrolipoamide + 2-Methylbutyryl-CoA ⇌ CoA + S-(2-Methylbutanoyl)-dihydrolipoamide-E in the cytosol. (S)-2-methylbutanoyl-CoA:enzyme N6-(dihydrolipoyl)lysine S-(2-methylbutanoyl)transferase (EC 2.3.1.168), encoded by 1256215_._3_._peg_._791.
- Acetyl-CoA + Propionyl-CoA ⇌ CoA + 2-Methylacetoacetyl-CoA in the cytosol. acetyl-CoA:propanoyl-CoA 2-C-acetyltransferase (EC 2.3.1.16, 2.3.1.9), encoded by 1256215_._3_._peg_._448.
- NADH + H+ + 2-Methylacetoacetyl-CoA → NAD + 2-methyl-3-hydroxy-butyryl-CoA in the cytosol. (2S,3S)-3-hydroxy-2-methylbutanoyl-CoA:NAD+ oxidoreductase (EC 1.1.1.178, 1.1.1.35), no gene assigned.
- 2-methyl-3-hydroxy-butyryl-CoA → H2O + Tiglyl-CoA in the cytosol. (2S,3S)-3-Hydroxy-2-methylbutanoyl-CoA hydro-liase (EC 4.2.1.17), no gene assigned.
- H2O + NAD + L-Leucine → NADH + NH3 + H+ + 4MOP in the cytosol. L-leucine:NAD+ oxidoreductase(deaminating) (EC 1.4.1.9), no gene assigned.